One subsystem of PlantCoreMetabolism v1.3.0 (NAMlab/PlantEd), a genome-scale metabolic model of an organism or community that the file does not name: 3 reactions.

1. CDPKIN-RXN:NIL, EC 2.7.4.6
   ADP + CTP <=> 0.1 H+ + CDP + ATP  (plastid)

2. CDPKIN-RXN:NIL, EC 2.7.4.6
   CTP + ADP <=> CDP + 0.1 H+ + ATP  (plastid)

3. CDPKIN-RXN:NIL, EC 2.7.4.6
   CTP + ADP <=> CDP + 0.1 H+ + ATP  (plastid)

Subsystem: pyrimidineribonucleotidesinterconversion, salvagepathwaysofpyrimidineribonucleotides